Protein export - Chlamydia trachomatis IU888
KEGG pathway ctra03060
Organism: Chlamydia trachomatis IU888 (Prokaryotes > Bacteria > Chlamydiota > Chlamydia)
Projected from a reference pathway through KEGG orthologs, so not all of it need apply to this organism.
Class: Genetic Information Processing > Folding, sorting and degradation

The protein export is the active transport of proteins from the cytoplasm to the exterior of the cell, or to the periplasmic compartment in Gram-negative bacteria. The sec dependent pathway is the general protein export system that transports newly synthesized proteins into or across the cell membrane. The translocation channel is formed from a conserved trimeric membrane protein complex, called the Sec61/SecY complex. The twin-arginine translocation (Tat) pathway is another protein transport system that transports folded proteins in bacteria, archaea, and chloroplasts. Many Tat systems comprise three functionally different membrane proteins, TatA, TatB, and TatC, but TatA and TatE seem to have overlapping functions, with TatA having by far the more important role.

Genes:
* secY (BN442_5181): protein translocase subunit [K03076]
* secE (BN442_3211): protein translocase subunit [K03073]
* secG (BN442_3551): preprotein translocase [K03075]
* secF (BN442_4551): protein translocase (secFG fusion protein) [K12257]
* BN442_7511: preprotein translocase [K03210]
* oxaA (BN442_2511): inner membrane protein [K03217]
* secA (BN442_7111): preprotein translocase subunit [K03070; EC 7.4.2.8]
* ffh (BN442_0251): signal recognition particle, subunit FFH/SRP54 [K03106; EC 3.6.5.4]
* ftsY (BN442_8331): Cell Division Protein [K03110]
* lepB (BN442_0201): signal peptidase I [K03100; EC 3.4.21.89]
* lspA (BN442_4121): lipoprotein signal peptidase [K03101; EC 3.4.23.36]
